Pathway: Riboflavin metabolism - Cutibacterium acnes KCOM 1861 (= ChDC B594)
KEGG pathway cacn00740
Organism: Cutibacterium acnes KCOM 1861 (= ChDC B594) (Prokaryotes > Bacteria > Actinomycetota > Cutibacterium)
Genes are placed on KEGG's reference pathway by orthology. The organism may not use every step.
Class: Metabolism > Metabolism of cofactors and vitamins

Riboflavin biosynthesis, plants and bacteria, GTP => riboflavin/FMN/FAD (module M00125, partly present)
(1) GTP => 2,5-Diamino-6-(5-phospho-D-ribosylamino)pyrimidin-4(3H)-one. GTP + 4 H2O <=> Formate + 2,5-Diamino-6-(5-phospho-D-ribosylamino)pyrimidin-4(3H)-one + 2 Orthophosphate (R00425, EC 3.5.4.25). Catalysed by 3,4-dihydroxy 2-butanone 4-phosphate synthase / GTP cyclohydrolase II: RN83_09075.
(2) 2,5-Diamino-6-(5-phospho-D-ribosylamino)pyrimidin-4(3H)-one => 5-Amino-6-(5'-phosphoribosylamino)uracil. 2,5-Diamino-6-(5-phospho-D-ribosylamino)pyrimidin-4(3H)-one + H2O <=> 5-Amino-6-(5'-phosphoribosylamino)uracil + Ammonia (R03459, EC 3.5.4.26). Catalysed by diaminohydroxyphosphoribosylaminopyrimidine deaminase / 5-amino-6-(5-phosphoribosylamino)uracil reductase: RN83_09085.
(3) 5-Amino-6-(5'-phosphoribosylamino)uracil => 5-Amino-6-(5'-phospho-D-ribitylamino)uracil. 5-Amino-6-(5'-phospho-D-ribitylamino)uracil + NADP+ <=> 5-Amino-6-(5'-phosphoribosylamino)uracil + NADPH + H+ (R03458, EC 1.1.1.193). Catalysed by diaminohydroxyphosphoribosylaminopyrimidine deaminase / 5-amino-6-(5-phosphoribosylamino)uracil reductase: RN83_09085.
(4) 5-Amino-6-(5'-phospho-D-ribitylamino)uracil => 5-Amino-6-(1-D-ribitylamino)uracil. Reaction R07280. No gene is listed for this step.
(5) New starting compound: D-Ribulose 5-phosphate => L-3,4-Dihydroxybutan-2-one 4-phosphate. D-Ribulose 5-phosphate <=> L-3,4-Dihydroxybutan-2-one 4-phosphate + Formate (R07281, EC 4.1.99.12). Catalysed by 3,4-dihydroxy 2-butanone 4-phosphate synthase / GTP cyclohydrolase II: RN83_09075.
(6) 5-Amino-6-(1-D-ribitylamino)uracil + L-3,4-Dihydroxybutan-2-one 4-phosphate => 6,7-Dimethyl-8-(D-ribityl)lumazine. 5-Amino-6-(1-D-ribitylamino)uracil + L-3,4-Dihydroxybutan-2-one 4-phosphate <=> 6,7-Dimethyl-8-(D-ribityl)lumazine + 2 H2O + Orthophosphate (R04457, EC 2.5.1.78). Catalysed by 6,7-dimethyl-8-ribityllumazine synthase: RN83_09070.
(7) 6,7-Dimethyl-8-(D-ribityl)lumazine => Riboflavin. 2 6,7-Dimethyl-8-(D-ribityl)lumazine <=> Riboflavin + 5-Amino-6-(1-D-ribitylamino)uracil (R00066, EC 2.5.1.9). Catalysed by riboflavin synthase: RN83_09080.
(8) Riboflavin => FMN. ATP + Riboflavin <=> ADP + FMN (R00549, EC 2.7.1.26). Catalysed by riboflavin kinase / FMN adenylyltransferase: RN83_07840; riboflavin kinase / FMN hydrolase: RN83_00735.
(9) FMN => FAD. ATP + FMN <=> Diphosphate + FAD (R00161, EC 2.7.7.2). Catalysed by riboflavin kinase / FMN adenylyltransferase: RN83_07840.

Further reactions
  FMN => Riboflavin. FMN + H2O <=> Riboflavin + Orthophosphate (R00548, EC 3.1.3.102). Catalysed by riboflavin kinase / FMN hydrolase: RN83_00735.
  Prenol => Dimethylallyl phosphate. Prenol + ATP <=> Dimethylallyl phosphate + ADP (R12897, EC 2.7.1.-). Catalysed by hydroxyethylthiazole kinase: RN83_04795.
